One subsystem of Coprosoma_intestinipullorum_corn_gapFilled_adapted (ParkinsonLab/Chicken_microbiome), a genome-scale metabolic model of an organism or community that the file does not name: 13 reactions and 4 genes.

- 2-Phospho-D-glycerate ⇌ H2O + Phosphoenolpyruvate in the cytosol. 2-phospho-D-glycerate hydro-lyase (phosphoenolpyruvate-forming) (EC 4.2.1.11), encoded by k141_253_9002_7779. KEGG R00658; MetaNetX MNXR97932.
- ADP + H+ + Phosphoenolpyruvate → ATP + Pyruvate in the cytosol. ATP:pyruvate 2-O-phosphotransferase (EC 2.7.1.40), encoded by k141_177_238_1644. KEGG R00200; MetaNetX MNXR103371.
- H+ + Phosphoenolpyruvate + GDP → Pyruvate + GTP in the cytosol. GTP:pyruvate 2-O-phosphotransferase (EC 2.7.1.40), encoded by k141_177_238_1644. KEGG R00430; MetaNetX MNXR100460.
- H+ + Phosphoenolpyruvate + CDP → Pyruvate + CTP in the cytosol. CTP:pyruvate 2-O-phosphotransferase (EC 2.7.1.40), encoded by k141_177_238_1644. KEGG R00572; MetaNetX MNXR103373.
- H+ + Phosphoenolpyruvate + UDP → Pyruvate + UTP in the cytosol. UTP:pyruvate 2-O-phosphotransferase (EC 2.7.1.40), encoded by k141_177_238_1644. KEGG R00659; MetaNetX MNXR103372.
- H+ + Phosphoenolpyruvate + IDP → Pyruvate + ITP in the cytosol. ITP:pyruvate 2-O-phosphotransferase (EC 2.7.1.40), encoded by k141_177_238_1644. KEGG R00724; MetaNetX MNXR103374.
- H+ + Phosphoenolpyruvate + dADP → Pyruvate + dATP in the cytosol. dATP:pyruvate 2-O-phosphotransferase (EC 2.7.1.40), encoded by k141_177_238_1644. KEGG R01138; MetaNetX MNXR97145.
- H+ + Phosphoenolpyruvate + dGDP → Pyruvate + dGTP in the cytosol. dGTP:pyruvate 2-O-phosphotransferase (EC 2.7.1.40), encoded by k141_177_238_1644. KEGG R01858; MetaNetX MNXR95613.
- H+ + Phosphoenolpyruvate + NDP → Pyruvate + NTP in the cytosol. NTP:pyruvate O2-phosphotransferase (EC 2.7.1.40), encoded by k141_177_238_1644. KEGG R02320; MetaNetX MNXR107441.
- H2O + DPG → Phosphate + 2 H+ + 3-Phosphoglycerate in the cytosol. 2,3-bisphospho-D-glycerate 2-phosphohydrolase (EC 5.4.2.11, 3.1.3.13), encoded by k141_226_14697_14032.
- ATP + 3-Phosphoglycerate ⇌ ADP + 1,3-Bisphospho-D-glycerate in the cytosol. ATP:3-phospho-D-glycerate 1-phosphotransferase (EC 2.7.2.3), encoded by k141_159_2810_3988. KEGG R01512; MetaNetX MNXR102538.
- 2-Phospho-D-glycerate ⇌ 3-Phosphoglycerate in the cytosol. 2-Phospho-D-glycerate 2,3-phosphomutase (EC 5.4.2.11, 3.1.3.13), encoded by k141_226_14697_14032. KEGG R01518; MetaNetX MNXR102547.
- 3-Phospho-D-erythronate ⇌ H2O + Phosphoenol-4-deoxy-3-tetrulosonate in the cytosol. 3-Phospho-D-erythronate hydro-lyase (EC 4.2.1.11), encoded by k141_253_9002_7779. KEGG R04206; MetaNetX MNXR108733.

Genes: k141_177_238_1644, k141_253_9002_7779, k141_159_2810_3988, k141_226_14697_14032

Subsystem: glycolysis I (from glucose 6-phosphate)